Cardiolipin Biosynthesis CL(22:5(4Z,7Z,10Z,13Z,16Z)/22:6(4Z,7Z,10Z,13Z,16Z,19Z)/22:5(7Z,10Z,13Z,16Z,19Z)/18:2(9Z,12Z)) (SMP0095494, PW096515)

Organism: Rattus norvegicus
Category: Metabolic

Steps:
1. NADH + Dihydroxyacetone phosphate + Hydrogen Ion => NAD + Glycerol 3-phosphate; catalysed by Glycerol-3-phosphate dehydrogenase [NAD(+)], cytoplasmic (Gpd1l)
2. Osbondoyl-CoA + Glycerol 3-phosphate => Coenzyme A + LPA(22:5(4Z,7Z,10Z,13Z,16Z)/0:0); catalysed by Glycerol-3-phosphate acyltransferase 2, mitochondrial (Gpat2)
3. Docosahexaenoyl-CoA + LPA(22:5(4Z,7Z,10Z,13Z,16Z)/0:0) => Coenzyme A + PA(22:5(4Z,7Z,10Z,13Z,16Z)/22:6(4Z,7Z,10Z,13Z,16Z,19Z)); catalysed by 1-acylglycerol-3-phosphate O-acyltransferase 1
4. Transport: PA(22:5(4Z,7Z,10Z,13Z,16Z)/22:6(4Z,7Z,10Z,13Z,16Z,19Z)) [Mitochondrial Outer Membrane] => PA(22:5(4Z,7Z,10Z,13Z,16Z)/22:6(4Z,7Z,10Z,13Z,16Z,19Z)) [Mitochondrial Inner Membrane]
5. Cytidine triphosphate + PA(22:5(4Z,7Z,10Z,13Z,16Z)/22:6(4Z,7Z,10Z,13Z,16Z,19Z)) => Pyrophosphate + CDP-DG(22:5(4Z,7Z,10Z,13Z,16Z)/22:6(4Z,7Z,10Z,13Z,16Z,19Z)); catalysed by Phosphatidate cytidylyltransferase (Cds2); EC 2.7.7.41
6. CDP-DG(22:5(4Z,7Z,10Z,13Z,16Z)/22:6(4Z,7Z,10Z,13Z,16Z,19Z)) + Glycerol 3-phosphate => Cytidine monophosphate + PGP(22:5(4Z,7Z,10Z,13Z,16Z)/22:6(4Z,7Z,10Z,13Z,16Z,19Z)); catalysed by CDP-diacylglycerol--glycerol-3-phosphate 3-phosphatidyltransferase (Pgs1); EC 2.7.8.5
7. Water + PGP(22:5(4Z,7Z,10Z,13Z,16Z)/22:6(4Z,7Z,10Z,13Z,16Z,19Z)) => PG(22:5(4Z,7Z,10Z,13Z,16Z)/22:6(4Z,7Z,10Z,13Z,16Z,19Z)) + Phosphate; catalysed by Phosphatidylglycerophosphatase and protein-tyrosine phosphatase 1 (Ptpmt1)
8. PG(22:5(4Z,7Z,10Z,13Z,16Z)/22:6(4Z,7Z,10Z,13Z,16Z,19Z)) + CDP-DG(22:5(7Z,10Z,13Z,16Z,19Z)/18:2(9Z,12Z)) => Cytidine monophosphate + CL(22:5(4Z,7Z,10Z,13Z,16Z)/22:6(4Z,7Z,10Z,13Z,16Z,19Z)/22:5(7Z,10Z,13Z,16Z,19Z)/18:2(9Z,12Z)); catalysed by Cardiolipin synthase (CMP-forming) (Crls1)

Linked pathways:
Glycolysis via Dihydroxyacetone phosphate

Proteins:
Phosphatidate cytidylyltransferase (Cds2, G3V8W2); Phosphatidylglycerophosphatase and protein-tyrosine phosphatase 1 (Ptpmt1, G3V7B6); CDP-diacylglycerol--glycerol-3-phosphate 3-phosphatidyltransferase (Pgs1, D4A5W8); Cardiolipin synthase (CMP-forming) (Crls1, Q5U2V5); Glycerol-3-phosphate dehydrogenase [NAD(+)] (Gpd1l, D3ZAP9); Glycerol-3-phosphate acyltransferase 2, mitochondrial (Gpat2, D3ZI76); 1-acylglycerol-3-phosphate O-acyltransferase 1

Metabolites:
CDP-DG(22:5(4Z,7Z,10Z,13Z,16Z)/22:6(4Z,7Z,10Z,13Z,16Z,19Z)); CDP-DG(22:5(7Z,10Z,13Z,16Z,19Z)/18:2(9Z,12Z)); CL(22:5(4Z,7Z,10Z,13Z,16Z)/22:6(4Z,7Z,10Z,13Z,16Z,19Z)/22:5(7Z,10Z,13Z,16Z,19Z)/18:2(9Z,12Z)); Coenzyme A; Cytidine monophosphate; Cytidine triphosphate; Dihydroxyacetone phosphate; Docosahexaenoyl-CoA; Glycerol 3-phosphate; Hydrogen Ion; LPA(22:5(4Z,7Z,10Z,13Z,16Z)/0:0); NAD; NADH; Osbondoyl-CoA; PA(22:5(4Z,7Z,10Z,13Z,16Z)/22:6(4Z,7Z,10Z,13Z,16Z,19Z)); PG(22:5(4Z,7Z,10Z,13Z,16Z)/22:6(4Z,7Z,10Z,13Z,16Z,19Z)); PGP(22:5(4Z,7Z,10Z,13Z,16Z)/22:6(4Z,7Z,10Z,13Z,16Z,19Z)); Phosphate; Pyrophosphate; Water

Description:
Cardiolipin (CL) is an important component of the inner mitochondrial membrane where it constitutes about 20% of the total lipid composition. It is essential for the optimal function of numerous enzymes that are involved in mitochondrial energy metabolism (Wikipedia). Cardiolipin biosynthesis occurs mainly in the mitochondria, but there also exists an alternative synthesis route for CDP-diacylglycerol that takes place in the endoplasmic reticulum. This second route may supplement this pathway. All membrane-localized enzymes are coloured dark green in the image. First, dihydroxyacetone phosphate (or glycerone phosphate) from glycolysis is used by the cytosolic enzyme glycerol-3-phosphate dehydrogenase [NAD(+)] to synthesize sn-glycerol 3-phosphate. Second, the mitochondrial outer membrane enzyme glycerol-3-phosphate acyltransferase esterifies an acyl-group to the sn-1 position of sn-glycerol 3-phosphate to form 1-acyl-sn-glycerol 3-phosphate (lysophosphatidic acid or LPA). Third, the enzyme 1-acyl-sn-glycerol-3-phosphate acyltransferase converts LPA into phosphatidic acid (PA or 1,2-diacyl-sn-glycerol 3-phosphate) by esterifying an acyl-group to the sn-2 position of the glycerol backbone. PA is then transferred to the inner mitochondrial membrane to continue cardiolipin synthesis. Fourth, magnesium-dependent phosphatidate cytidylyltransferase catalyzes the conversion of PA into CDP-diacylglycerol. Fifth, CDP-diacylglycerol--glycerol-3-phosphate 3-phosphatidyltransferase synthesizes phosphatidylglycerophosphate (PGP). Sixth, phosphatidylglycerophosphatase and protein-tyrosine phosphatase dephosphorylates PGP to form phosphatidylglycerol (PG). Last, cardiolipin synthase catalyzes the synthesis of cardiolipin by transferring a phosphatidyl group from a second CDP-diacylglycerol to PG. It requires a divalent metal cation cofactor.